One subsystem of ArabidopsisCoreModel (emilpaulitz/PCM), a genome-scale metabolic model of Arabidopsis thaliana: 4 reactions and 10 genes.

1. phospholipase D, EC 3.1.4.4
   H2O [cytosol] + [GP0101] PC(16:0/18:2(9Z,12Z)) [outerChloroplastEnvelopeMembrane] -> H+ [cytosol] + Choline [cytosol] + [GP1001] PA(16:0/18:2(9Z,12Z)), eukaryotic [outerChloroplastEnvelopeMembrane]
   Genes: PLDALPHA2 [At1g52570] or PLDBETA1 [At2g42010] or PLDP2 [At3g05630] or PLDALPHA1 [At3g15730] or PLDP1 [At3g16785] or PLDBETA2 [At4g00240] or PLDGAMMA2 [At4g11830] or PLDGAMMA3 [At4g11840] or PLDGAMMA1 [At4g11850] or PLDALPHA3 [At5g25370]

2. phospholipase D, EC 3.1.4.4
   H2O [cytosol] + [GP0101] PC(18:1(9Z)_18:2(9Z,12Z)) [outerChloroplastEnvelopeMembrane] -> H+ [cytosol] + Choline [cytosol] + [GP1001] PA(18:1(9Z)_18:2(9Z,12Z)) [outerChloroplastEnvelopeMembrane]
   Genes: PLDALPHA2 [At1g52570] or PLDBETA1 [At2g42010] or PLDP2 [At3g05630] or PLDALPHA1 [At3g15730] or PLDP1 [At3g16785] or PLDBETA2 [At4g00240] or PLDGAMMA2 [At4g11830] or PLDGAMMA3 [At4g11840] or PLDGAMMA1 [At4g11850] or PLDALPHA3 [At5g25370]

3. phospholipase D, EC 3.1.4.4
   H2O [cytosol] + [GP0101] PC(18:2(9Z,12Z)/18:2(9Z,12Z)) [outerChloroplastEnvelopeMembrane] -> H+ [cytosol] + Choline [cytosol] + [GP1001] PA(18:2(9Z,12Z)/18:2(9Z,12Z)) [outerChloroplastEnvelopeMembrane]
   Genes: PLDALPHA2 [At1g52570] or PLDBETA1 [At2g42010] or PLDP2 [At3g05630] or PLDALPHA1 [At3g15730] or PLDP1 [At3g16785] or PLDBETA2 [At4g00240] or PLDGAMMA2 [At4g11830] or PLDGAMMA3 [At4g11840] or PLDGAMMA1 [At4g11850] or PLDALPHA3 [At5g25370]

4. sn-glycerol-3-phosphate:NADP+ 2-oxidoreductase, EC 1.1.1.94
   NADP+ + sn-Glycerol 3-phosphate -> H+ + Dihydroxyacetone phosphate + NADPH  (chloroplast)
   Note: Evidence and GPR from Uniprot or BRENDA

Genes: PLDALPHA2, PLDBETA1, PLDP2, PLDALPHA1, PLDP1, PLDBETA2, PLDGAMMA2, PLDGAMMA3, PLDGAMMA1, PLDALPHA3

Subsystem: glycerophospholipid metabolism